Methionine Metabolism in Eggerthella lenta DSM 2243
Subsystem of EMBL GEMs Eggerthella lenta DSM 2243, a genome-scale metabolic model of Eggerthella lenta DSM 2243. It holds 11 reactions and 5 genes.
The model file names no subsystems; reactions are grouped by the subsystem or pathway that their identifiers have in BiGG, VMH, KEGG or MetaCyc, so a group may be only a fragment of its pathway.

1. Adenosylhomocysteinase, EC 3.3.1.1
   S-Adenosyl-L-homocysteine + H2O ⇌ Adenosine + L-Homocysteine  (cytosol)
   Genes: WP_015760469.1

2. METS, EC 2.1.1.13
   5-Methyltetrahydrofolate + L-Homocysteine → L-Methionine + 5,6,7,8-Tetrahydrofolate  (cytosol)

3. Methionine adenosyltransferase, EC 2.5.1.6
   ATP + H2O + L-Methionine → S-Adenosyl-L-methionine + Phosphate + Diphosphate  (cytosol)
   Genes: metK

4. Methionine oxidation (spontaneous)
   Hydrogen peroxide + L-Methionine → H2O + L-Methionine Sulfoxide  (cytosol)
   Genes: none (spontaneous)

5. L-methionine-S-oxide reductase, EC 1.8.4.14
   L-Methionine Sulfoxide + Reduced thioredoxin → H2O + L-Methionine + Oxidized thioredoxin  (cytosol)
   Genes: msrA

6. Methionine oxidation 2 (spontaneous)
   Hydrogen peroxide + L-Methionine → H2O + L-methionine-R-sulfoxide  (cytosol)
   Genes: none (spontaneous)

7. L-methionine-R-sulfoxide reductase, EC 1.8.4.14
   L-methionine-R-sulfoxide + Reduced thioredoxin → H2O + L-Methionine + Oxidized thioredoxin  (cytosol)
   Genes: msrA

8. Homoserine O trans acetylase, EC 2.3.1.31
   Acetyl-CoA + L-Homoserine ⇌ Coenzyme A + O Acetyl L homoserine  (cytosol)
   Genes: metA

9. O acetylhomoserine  thiol  lyase, EC 2.5.1.49
   Hydrogen sulfide + O Acetyl L homoserine → Acetate + H+ + L-Homocysteine  (cytosol)
   Genes: WP_015759908.1

10. Homoserine O-succinyltransferase, EC 2.3.1.46
   L-Homoserine + Succinyl-CoA → Coenzyme A + O-Succinyl-L-homoserine  (cytosol)
   Genes: metA

11. O-succinylhomoserine lyase (H2S), EC 2.5.1.48
   Hydrogen sulfide + O-Succinyl-L-homoserine → H+ + L-Homocysteine + Succinate  (cytosol)